AGORA2 Corynebacterium matruchotii NCTC10254: Alanine and aspartate metabolism
Organism: Corynebacterium matruchotii NCTC10254
7 reactions and 6 genes.

1. Alanine dehydrogenase (EC 1.4.1.1) (ALAD_R)
   L-alanine + H2O + NAD+ <=> H+ + NADH + Ammonium + Pyruvate  (cytosol)
   Genes: DR045_RS10875

2. Alanine Racemase (ALAR), EC 5.1.1.1
   L-alanine <=> D-alanine  (cytosol)
   Genes: DR045_RS01755

3. D-alanine--D-alanine ligase (EC 6.3.2.4) (ALAALA)
   2 D-alanine + ATP => ADP + D-Alanyl-D-alanine + H+ + phosphate  (cytosol)

4. L-Asparagine Amidohydrolase / Cyanoamino Acid Metabolism / Nitrogen Metabolism Ec:3.5.1.1 Ec:3.5.1.38 (r0127)
   L-asparagine + H2O => L-aspartate + Ammonium  (cytosol)
   Genes: DR045_RS05400

5. Argininosuccinate Synthase (ARGSS), EC 6.3.4.5
   L-aspartate + ATP + L-citrulline => AMP + N(omega)-(L-Arginino)succinate + H+ + Diphosphate  (cytosol)
   Genes: DR045_RS08310

6. Argininosuccinate Lyase (ARGSL), EC 4.3.2.1
   N(omega)-(L-Arginino)succinate <=> L-arginine + Fumarate  (cytosol)
   Genes: DR045_RS08315

7. L-aspartase (ASPT), EC 4.3.1.1
   L-aspartate => Fumarate + Ammonium  (cytosol)
   Genes: DR045_RS09780